One subsystem of bin_126 (David-Lee86/min-com-choc), a genome-scale metabolic model of an organism or community that the file does not name: 3 reactions and 2 genes.

1. (S)(+)-Allantoin amidohydrolase
   (S)-(+)-allantoin + H2O → H+ + allantoate  (cytosol)

2. allantoate amidinohydrolase (decarboxylating)
   2 H+ + allantoate + H2O → (S)-ureidoglycine + ammonium + CO2  (cytosol)
   Genes: (bin_126_contig2_1400910_1401374_+) or (bin_126_contig2_1399999_1400931_+)

3. Ureidoglycine aminohydrolase
   (S)-ureidoglycine + H2O → (S)-ureidoglycolate + ammonium  (cytosol)

Genes: bin_126_contig2_1400910_1401374_+, bin_126_contig2_1399999_1400931_+

Subsystem: allantoin degradation to ureidoglycolate II (ammonia producing)